One subsystem of SRR9205543.asm1 (Gibbons-Lab/2021_microbiome_course_data), a genome-scale metabolic model of an organism or community that the file does not name: 5 reactions and 9 genes.
The model file names no subsystems; reactions are grouped by the subsystem or pathway that their identifiers have in BiGG, VMH, KEGG or MetaCyc, so a group may be only a fragment of its pathway.

reaction | equation | compartment | EC | gene rule | PMID
FRD5 | Fumarate + Menaquinol 6 → Menaquinone 6 + Succinate | cytosol | 1.3.99.1 | - | -
2-oxoglutarate synthase (rev) | 2-Oxoglutarate + CoA + Oxidized ferredoxin → H+ + CO2 + Reduced ferredoxin + Succinyl-CoA | cytosol | 1.2.7.3 | k141_46_95 and k141_46_96 | -
Pyruvate carboxylase | ATP + Bicarbonate + Pyruvate → ADP + H+ + Oxaloacetate + Phosphate | cytosol | 6.4.1.1 | k141_23_324 or k141_71_50 or k141_74_56 or (k141_71_50 and k141_74_55) or (k141_74_55 and k141_74_56) | -
Pyruvate dehydrogenase (dihydrolipoamide dehydrogenase) reversible | Dihydrolipoamide + NAD+ → H+ + Lipoamide + NADH | cytosol | 1.8.1.4 | k141_23_209 or k141_23_329 or k141_45_64 | -
Oxoglutarate dehydrogenase (lipoamide) | 2-Oxoglutarate + H+ + Lipoamide ⇌ CO2 + S Succinyldihydrolipoamide | cytosol | 1.2.4.2 | - | -

Subsystem: TCA cycle